AGORA 1.03 Bacteroides sp. 3_1_40A: Peptide metabolism
Organism: Bacteroides sp. 3_1_40A
18 reactions and 6 genes.

1. Hydrolysis of L-alanyl-L-aspartate (ALAASP1c)
   L-alanyl-L-aspartate + Water ⇌ L-alanine + L-aspartate(1-)  (cytosol)
   Genes: 469593.3.peg.1061 or 469593.3.peg.196 or 469593.3.peg.2451 or 469593.3.peg.3673 or 469593.3.peg.3673 or 469593.3.peg.4451 or 469593.3.peg.752

2. Hydrolysis of L-alanyl-L-glutamine (ALAGLN1c)
   L-alanyl-L-glutamine + Water ⇌ L-alanine + L-glutamine  (cytosol)
   Genes: 469593.3.peg.1061 or 469593.3.peg.196 or 469593.3.peg.2451 or 469593.3.peg.3673 or 469593.3.peg.3673 or 469593.3.peg.4451 or 469593.3.peg.752

3. Hydrolysis of L-alanyl-L-glutamate (ALAGLU1c)
   L-alanyl-L-glutamate + Water ⇌ L-alanine + L-glutamate(1-)  (cytosol)
   Genes: 469593.3.peg.1061 or 469593.3.peg.196 or 469593.3.peg.2451 or 469593.3.peg.3673 or 469593.3.peg.3673 or 469593.3.peg.4451 or 469593.3.peg.752

4. Hydrolysis of L-alanylglycine (ALAGLY1c)
   L-alanylglycine + Water ⇌ L-alanine + Glycine  (cytosol)
   Genes: 469593.3.peg.1061 or 469593.3.peg.196 or 469593.3.peg.2451 or 469593.3.peg.3673 or 469593.3.peg.3673 or 469593.3.peg.4451 or 469593.3.peg.752

5. Hydrolysis of L-alanyl-L-histidine (ALAHIS1c)
   L-alanyl-L-histidine + Water ⇌ L-alanine + L-histidine  (cytosol)
   Genes: 469593.3.peg.1061 or 469593.3.peg.196 or 469593.3.peg.2451 or 469593.3.peg.3673 or 469593.3.peg.3673 or 469593.3.peg.4451 or 469593.3.peg.752

6. Hydrolysis of L-alanyl-L-leucine (ALALEU1c)
   L-alanyl-L-leucine + Water ⇌ L-alanine + L-leucine  (cytosol)
   Genes: 469593.3.peg.1061 or 469593.3.peg.196 or 469593.3.peg.2451 or 469593.3.peg.3673 or 469593.3.peg.3673 or 469593.3.peg.4451 or 469593.3.peg.752

7. Hydrolysis of L-alanyl-L-threonine (ALATHR1c)
   L-alanyl-L-threonine + Water ⇌ L-alanine + L-threonine  (cytosol)
   Genes: 469593.3.peg.1061 or 469593.3.peg.196 or 469593.3.peg.2451 or 469593.3.peg.3673 or 469593.3.peg.3673 or 469593.3.peg.4451 or 469593.3.peg.752

8. Hydrolysis of L-methionyl-L-alanine (METALA1c)
   Water + L-methionyl-L-alanine ⇌ L-alanine + L-methionine  (cytosol)
   Genes: 469593.3.peg.1061 or 469593.3.peg.196 or 469593.3.peg.2451 or 469593.3.peg.3673 or 469593.3.peg.3673 or 469593.3.peg.4451 or 469593.3.peg.752

9. Hydrolysis of Glycyl-L-methionine (GLYMET1c)
   Glycyl-L-methionine + Water ⇌ Glycine + L-methionine  (cytosol)
   Genes: 469593.3.peg.1061 or 469593.3.peg.196 or 469593.3.peg.2451 or 469593.3.peg.3673 or 469593.3.peg.3673 or 469593.3.peg.4451 or 469593.3.peg.752

10. Hydrolysis of Glycyl-L-asparagine (GLYASN1c)
   Glycyl-L-asparagine + Water ⇌ L-asparagine + Glycine  (cytosol)
   Genes: 469593.3.peg.1061 or 469593.3.peg.196 or 469593.3.peg.2451 or 469593.3.peg.3673 or 469593.3.peg.3673 or 469593.3.peg.4451 or 469593.3.peg.752

11. Hydrolysis of Glycyl-L-aspartate (GLYASP1c)
   Glycyl-L-aspartate + Water ⇌ L-aspartate(1-) + Glycine  (cytosol)
   Genes: 469593.3.peg.1061 or 469593.3.peg.196 or 469593.3.peg.2451 or 469593.3.peg.3673 or 469593.3.peg.3673 or 469593.3.peg.4451 or 469593.3.peg.752

12. Hydrolysis of Glycyl-L-glutamine (GLYGLN1c)
   Glycyl-L-glutamine + Water ⇌ L-glutamine + Glycine  (cytosol)
   Genes: 469593.3.peg.1061 or 469593.3.peg.196 or 469593.3.peg.2451 or 469593.3.peg.3673 or 469593.3.peg.3673 or 469593.3.peg.4451 or 469593.3.peg.752

13. Hydrolysis of Glycyl-L-glutamate (GLYGLU1c)
   Glycyl-L-glutamate + Water ⇌ L-glutamate(1-) + Glycine  (cytosol)
   Genes: 469593.3.peg.1061 or 469593.3.peg.196 or 469593.3.peg.2451 or 469593.3.peg.3673 or 469593.3.peg.3673 or 469593.3.peg.4451 or 469593.3.peg.752

14. Hydrolysis of Glycylleucine (GLYLEUHYDROc), EC 3.4.11.2
   Glycylleucine + Water ⇌ Glycine + L-leucine  (cytosol)
   Genes: 469593.3.peg.1061 or 469593.3.peg.196 or 469593.3.peg.2451 or 469593.3.peg.3673 or 469593.3.peg.3673 or 469593.3.peg.4451 or 469593.3.peg.752

15. Hydrolysis of Glycylphenylalanine (GLYPHEHYc), EC 3.4.11.2, 3.4.13
   Glycylphenylalanine + Water ⇌ Glycine + L-phenylalanine  (cytosol)
   Genes: 469593.3.peg.1061 or 469593.3.peg.196 or 469593.3.peg.2451 or 469593.3.peg.3673 or 469593.3.peg.3673 or 469593.3.peg.4451 or 469593.3.peg.752

16. Hydrolysis of Prolylglycine (GLYPROPRO1c), EC 3.4.13.18
   Glycylproline + Water ⇌ Glycine + L-proline  (cytosol)
   Genes: 469593.3.peg.1061 or 469593.3.peg.196 or 469593.3.peg.2451 or 469593.3.peg.3673 or 469593.3.peg.3673 or 469593.3.peg.4451 or 469593.3.peg.752

17. Hydrolysis of Glycyl-L-tyrosine (GLYTYR1c)
   Glycyl-L-tyrosine + Water ⇌ Glycine + L-tyrosine  (cytosol)
   Genes: 469593.3.peg.1061 or 469593.3.peg.196 or 469593.3.peg.2451 or 469593.3.peg.3673 or 469593.3.peg.3673 or 469593.3.peg.4451 or 469593.3.peg.752

18. Gly-Cys aminopeptidase (AMPTASEGC)
   Gly-Cys + Water → L-cysteine + Glycine  (cytosol)
   Genes: 469593.3.peg.1061 or 469593.3.peg.196 or 469593.3.peg.2451 or 469593.3.peg.3673 or 469593.3.peg.3673 or 469593.3.peg.4451 or 469593.3.peg.752

Genes: 469593.3.peg.1061, 469593.3.peg.196, 469593.3.peg.2451, 469593.3.peg.3673, 469593.3.peg.4451, 469593.3.peg.752